Biosynthesis of nucleotide sugars - Coregonus clupeaformis (lake whitefish)
KEGG pathway cclu01250
Organism: Coregonus clupeaformis (lake whitefish) (Eukaryotes > Animals > Fishes > other Teleostei)
Derived from the reference map by orthology, which does not show that the pathway is active here.
Class: Pathway map

## CMP-Neu5Ac/Neu5Gc biosynthesis, animals, UDP-GlcNAc => CMP-Neu5Ac => CMP-Neu5Gc (module M00955, complete in this genome)
Step 1: UDP-N-acetyl-alpha-D-glucosamine => N-Acetyl-D-mannosamine. UDP-N-acetyl-alpha-D-glucosamine + H2O <=> N-Acetyl-D-mannosamine + UDP (R00414, EC 3.2.1.183). Catalysed by bifunctional UDP-N-acetylglucosamine 2-epimerase / N-acetylmannosamine kinase: gne (121535759).
Step 2: N-Acetyl-D-mannosamine => N-Acetyl-D-mannosamine 6-phosphate. ATP + N-Acetyl-D-mannosamine <=> ADP + N-Acetyl-D-mannosamine 6-phosphate (R02705, EC 2.7.1.60). Catalysed by bifunctional UDP-N-acetylglucosamine 2-epimerase / N-acetylmannosamine kinase: gne.
Step 3: N-Acetyl-D-mannosamine 6-phosphate => N-Acetylneuraminate 9-phosphate. N-Acetylneuraminate 9-phosphate + Orthophosphate <=> N-Acetyl-D-mannosamine 6-phosphate + Phosphoenolpyruvate + H2O (R04435, EC 2.5.1.56, 2.5.1.57). Catalysed by sialic acid synthase: 121534521, 121535761, 121535762.
Step 4: N-Acetylneuraminate 9-phosphate => N-Acetylneuraminate. N-Acetylneuraminate 9-phosphate + H2O <=> N-Acetylneuraminate + Orthophosphate (R01805, EC 3.1.3.29). Catalysed by N-acylneuraminate-9-phosphatase: 121569075.
Step 5: N-Acetylneuraminate <=> CMP-N-acetylneuraminate. CTP + N-Acetylneuraminate <=> Diphosphate + CMP-N-acetylneuraminate (R01117, EC 2.7.7.43). Catalysed by N-acylneuraminate/3-deoxy-D-glycero-D-galacto-nononate cytidylyltransferase: 121535763, 121557235, 121557236, 121561191.
Step 6: CMP-N-acetylneuraminate <=> CMP-N-glycoloylneuraminate. CMP-N-acetylneuraminate + 2 Ferrocytochrome b5 + Oxygen + 2 H+ <=> CMP-N-glycoloylneuraminate + 2 Ferricytochrome b5 + H2O (R01115, EC 1.14.18.2). Catalysed by CMP-N-acetylneuraminate monooxygenase: 121543913.

## UDP-GlcNAc biosynthesis, eukaryotes, Fru-6P => UDP-GlcNAc (module M00892, complete in this genome)
Step 1: D-Fructose 6-phosphate => D-Glucosamine 6-phosphate. L-Glutamine + D-Fructose 6-phosphate <=> L-Glutamate + D-Glucosamine 6-phosphate (R00768, EC 2.6.1.16). Catalysed by glutamine---fructose-6-phosphate transaminase (isomerizing): 121530885, 121541971, 121546886, 121584837, 123493088.
Step 2: D-Glucosamine 6-phosphate => N-Acetyl-D-glucosamine 6-phosphate. Acetyl-CoA + D-Glucosamine 6-phosphate <=> CoA + N-Acetyl-D-glucosamine 6-phosphate (R02058, EC 2.3.1.4). Catalysed by glucosamine-phosphate N-acetyltransferase: gnpnat1 (121545179).
Step 3: N-Acetyl-D-glucosamine 6-phosphate <=> N-Acetyl-alpha-D-glucosamine 1-phosphate (R08193, EC 5.4.2.3). Catalysed by phosphoacetylglucosamine mutase: pgm3 (121548836).
Step 4: N-Acetyl-alpha-D-glucosamine 1-phosphate => UDP-N-acetyl-alpha-D-glucosamine. UTP + N-Acetyl-alpha-D-glucosamine 1-phosphate <=> Diphosphate + UDP-N-acetyl-alpha-D-glucosamine (R00416, EC 2.7.7.23). Catalysed by UDP-N-acetylglucosamine/UDP-N-acetylgalactosamine diphosphorylase: 121533940, 121540133, uap1l1 (121582070).

## UDP-Glc biosynthesis, Glc => UDP-Glc (module M00549, complete in this genome)
Step 1: alpha-D-Glucose => alpha-D-Glucose 6-phosphate. ATP + alpha-D-Glucose <=> ADP + alpha-D-Glucose 6-phosphate (R01786, EC 2.7.1.1, 2.7.1.2). Catalysed by hexokinase: 121530651, 121547697, 121550526, 121561290, hk1 (121575348), hkdc1 (121575355), 121585022, 123486411; glucokinase: 121581863, 121585089.
Step 2: alpha-D-Glucose 6-phosphate => D-Glucose 1-phosphate. D-Glucose 1-phosphate <=> alpha-D-Glucose 6-phosphate (R00959, EC 5.4.2.2). Catalysed by phosphoglucomutase: pgm1 (121533807), 121540444, 121580666; phosphoglucomutase / phosphopentomutase: pgm2 (121563068).
Step 3: D-Glucose 1-phosphate => UDP-glucose. UTP + D-Glucose 1-phosphate <=> Diphosphate + UDP-glucose (R00289, EC 2.7.7.9). Catalysed by UTP--glucose-1-phosphate uridylyltransferase: 121533179, ugp2b (121552197).

## GDP-Man biosynthesis, Man => GDP-Man (module M01015, complete in this genome)
Step 1: D-Mannose => D-Mannose 6-phosphate. ATP + D-Mannose <=> ADP + D-Mannose 6-phosphate (R01326, EC 2.7.1.1). Catalysed by hexokinase: 121530651, 121547697, 121550526, 121561290, hk1, hkdc1, 121585022, 123486411.
Step 2: D-Mannose 6-phosphate <=> D-Mannose 1-phosphate (R01818, EC 5.4.2.8). Catalysed by phosphomannomutase: 121550925, 121563441, 121569025, 123486975.
Step 3: D-Mannose 1-phosphate => GDP-mannose. GTP + D-Mannose 1-phosphate <=> Diphosphate + GDP-mannose (R00885, EC 2.7.7.13). Catalysed by mannose-1-phosphate guanylyltransferase: 121536672, 121551597, gmppb (121577902).

## UDP-Gal biosynthesis, Gal => UDP-Gal (module M00554, complete in this genome)
Step 1: alpha-D-Galactose => alpha-D-Galactose 1-phosphate. ATP + alpha-D-Galactose <=> ADP + alpha-D-Galactose 1-phosphate (R01092, EC 2.7.1.6). Catalysed by galactokinase: galk1 (121583550).
Step 2: alpha-D-Galactose 1-phosphate => UDP-alpha-D-galactose. UDP-glucose + alpha-D-Galactose 1-phosphate <=> D-Glucose 1-phosphate + UDP-alpha-D-galactose (R00955, EC 2.7.7.12). Catalysed by UDPglucose--hexose-1-phosphate uridylyltransferase: galt (121559451).

## GDP-L-Fuc biosynthesis, GDP-Man => GDP-L-Fuc (module M01016, complete in this genome)
Step 1: GDP-mannose => GDP-4-dehydro-6-deoxy-D-mannose. GDP-mannose <=> GDP-4-dehydro-6-deoxy-D-mannose + H2O (R00888, EC 4.2.1.47). Catalysed by GDPmannose 4,6-dehydratase: gmds (121533885).
Step 2: GDP-4-dehydro-6-deoxy-D-mannose => GDP-L-fucose. GDP-L-fucose + NADP+ <=> GDP-4-dehydro-6-deoxy-D-mannose + NADPH + H+ (R05692, EC 1.1.1.271). Catalysed by GDP-L-fucose synthase: 121532809, 121540491, 121550421, 121550618, 121550621, 121551352, 121568821.

## GDP-L-Fuc biosynthesis, L-Fuc => GDP-L-Fuc (module M01001, complete in this genome)
Step 1: L-Fucose => L-Fucose 1-phosphate. ATP + L-Fucose <=> ADP + L-Fucose 1-phosphate (R03161, EC 2.7.1.52). Catalysed by fucokinase: 121532005.
Step 2: L-Fucose 1-phosphate => GDP-L-fucose. GTP + L-Fucose 1-phosphate <=> Diphosphate + GDP-L-fucose (R01951, EC 2.7.7.30). Catalysed by fucose-1-phosphate guanylyltransferase: fpgt (121576563).

## UDP-Xyl/L-Ara biosynthesis, UDP-Glc => UDP-Xyl => UDP-L-Ala (module M00997, partly present)
Step 1: UDP-glucose => UDP-glucuronate. UDP-glucose + H2O + 2 NAD+ <=> UDP-glucuronate + 2 NADH + 2 H+ (R00286, EC 1.1.1.22). Catalysed by UDPglucose 6-dehydrogenase: 121541948, ugdh (121562672), 121579581.
Step 2: UDP-glucuronate => UDP-D-xylose. UDP-glucuronate <=> UDP-D-xylose + CO2 (R01384, EC 4.1.1.35). Catalysed by UDP-glucuronate decarboxylase: uxs1 (121536553), 121556335.
Step 3: UDP-D-xylose <=> UDP-L-arabinose. Reaction R01473. No gene is listed for this step.

## UDP-GlcA biosynthesis, myo-inositol => GlcA => UDP-GlcA (module M00994, partly present)
Step 1: myo-Inositol => D-Glucuronate. myo-Inositol + Oxygen <=> D-Glucuronate + H2O (R01184, EC 1.13.99.1). Catalysed by inositol oxygenase: miox (121531970).
Step 2: D-Glucuronate => D-Glucuronate 1-phosphate. ATP + D-Glucuronate <=> ADP + D-Glucuronate 1-phosphate (R01476, EC 2.7.1.43). Catalysed by glucuronokinase: 121567574.
Step 3: D-Glucuronate 1-phosphate => UDP-glucuronate. Reaction R01381. No gene is listed for this step.

## Further reactions
- dTDP-glucose => dTDP-4-oxo-6-deoxy-D-glucose. dTDP-glucose <=> dTDP-4-oxo-6-deoxy-D-glucose + H2O (R06513, EC 4.2.1.46). Catalysed by dTDP-glucose 4,6-dehydratase: 121558693.
- D-Fructose 6-phosphate <=> D-Mannose 6-phosphate. D-Mannose 6-phosphate <=> D-Fructose 6-phosphate (R00772, EC 5.3.1.8). Catalysed by mannose-6-phosphate isomerase: 121532113, 121540805.
- N-Acetyl-alpha-D-galactosamine 1-phosphate => UDP-N-acetyl-D-galactosamine. UTP + N-Acetyl-alpha-D-galactosamine 1-phosphate <=> Diphosphate + UDP-N-acetyl-D-galactosamine (R10183, EC 2.7.7.83). Catalysed by UDP-N-acetylglucosamine/UDP-N-acetylgalactosamine diphosphorylase: 121533940, 121540133, uap1l1.
- D-Mannose 6-phosphate => 3-Deoxy-D-glycero-D-galacto-non-2-ulopyranosonate 9-phosphate. Phosphoenolpyruvate + D-Mannose 6-phosphate + H2O <=> 3-Deoxy-D-glycero-D-galacto-non-2-ulopyranosonate 9-phosphate + Orthophosphate (R11439, EC 2.5.1.132). Catalysed by sialic acid synthase: 121534521, 121535761, 121535762.
- 3-Deoxy-D-glycero-D-galacto-non-2-ulopyranosonate => CMP-3-deoxy-D-glycero-D-galacto-non-2-ulopyranosonate. CTP + 3-Deoxy-D-glycero-D-galacto-non-2-ulopyranosonate <=> Diphosphate + CMP-3-deoxy-D-glycero-D-galacto-non-2-ulopyranosonate (R11441, EC 2.7.7.92). Catalysed by N-acylneuraminate/3-deoxy-D-glycero-D-galacto-nononate cytidylyltransferase: 121535763, 121557235, 121557236, 121561191.
- N-Acetyl-D-glucosamine => N-Acetyl-D-glucosamine 6-phosphate. ATP + N-Acetyl-D-glucosamine <=> ADP + N-Acetyl-D-glucosamine 6-phosphate (R01201, EC 2.7.1.59). Catalysed by N-acetylglucosamine kinase: nagk (121558848).
- UDP-glucose <=> UDP-alpha-D-galactose (R00291, EC 5.1.3.2). Catalysed by UDP-glucose 4-epimerase: gale (121539176), 121544391.
- alpha-D-Glucose 6-phosphate <=> D-Fructose 6-phosphate (R13199, EC 5.3.1.9). Catalysed by glucose-6-phosphate isomerase: gpia (121532167), 121535804, 121566292, 121576887.
- D-Fructose => D-Fructose 6-phosphate. ATP + D-Fructose <=> ADP + D-Fructose 6-phosphate (R00760, EC 2.7.1.1). Catalysed by hexokinase: 121530651, 121547697, 121550526, 121561290, hk1, hkdc1, 121585022, 123486411.
- D-Glucosamine => D-Glucosamine 6-phosphate. ATP + D-Glucosamine <=> ADP + D-Glucosamine 6-phosphate (R01961, EC 2.7.1.1). Catalysed by hexokinase: 121530651, 121547697, 121550526, 121561290, hk1, hkdc1, 121585022, 123486411.
- N-Acetyl-D-galactosamine => N-Acetyl-alpha-D-galactosamine 1-phosphate. N-Acetyl-D-galactosamine + ATP <=> N-Acetyl-alpha-D-galactosamine 1-phosphate + ADP (R08967, EC 2.7.1.157). Catalysed by N-acetylgalactosamine kinase: galk2 (121531564).

## Modules complete in this genome
- UDP-Glc biosynthesis, Glc => UDP-Glc (M00549)
- UDP-Gal biosynthesis, Gal => UDP-Gal (M00554)
- UDP-GlcNAc biosynthesis, eukaryotes, Fru-6P => UDP-GlcNAc (M00892)
- CMP-Neu5Ac/Neu5Gc biosynthesis, animals, UDP-GlcNAc => CMP-Neu5Ac => CMP-Neu5Gc (M00955)
- GDP-L-Fuc biosynthesis, GDP-Man => GDP-L-Fuc (M01016)
- UDP-GlcNAc biosynthesis, GlcNAc => UDP-GlcNAc (M01003)
- GDP-Man biosynthesis, Man => GDP-Man (M01015)
- GDP-L-Fuc biosynthesis, L-Fuc => GDP-L-Fuc (M01001)
- GDP-Man biosynthesis, Fru-6P => GDP-Man (M01000)
